One subsystem of AGORA 1.03 Blautia obeum ATCC 29174, a genome-scale metabolic model of Blautia obeum ATCC 29174: 159 reactions and 22 genes (part 2 of 2).

- CDP-1,2-dianteisoheptadecanoylglycerol (14-methyl-hexadecanoyl, anteiso-C17) + Glycerol 3-phosphate -> CMP + proton + Phosphatidylglycerophosphate (14-methyl-hexadecanoyl, anteiso-C17) in the cytosol. anteisoheptadecanoyl-CDPdiacylglycerolsn-glycerol-3-phosphate 3-phosphatidyltransferase, encoded by g.1354.peg.849 or g.1354.peg.2062.
- Water + Phosphatidylglycerophosphate (14-methyl-hexadecanoyl, anteiso-C17) -> Phosphatidylglycerol (14-methyl-hexadecanoyl, anteiso-C17) + hydrogenphosphate in the cytosol. anteisoheptadecanoyl-Phosphatidylglycerophosphate phosphohydrolase, encoded by unknown gene.
- CDP-1,2-dianteisoheptadecanoylglycerol (14-methyl-hexadecanoyl, anteiso-C17) + L-serine -> CMP + proton + Phosphatidylserine (14-methyl-hexadecanoyl, anteiso-C17) in the cytosol. anteisoheptadecanoyl-CDPdiacylglycerol-serine O-phosphatidyltransferase, encoded by g.1354.peg.2892.
- proton + Phosphatidylserine (14-methyl-hexadecanoyl, anteiso-C17) -> carbon dioxide + Phosphatidylethanolamine (14-methyl-hexadecanoyl, anteiso-C17) in the cytosol. anteisoheptadecanoyl-phosphatidylserine decarboxylase, encoded by g.1354.peg.2375.
- Water + 1,2-dianteisoheptadecanoyl-sn-glycerol 3-phosphate (14-methyl-hexadecanoyl, anteiso-C17) -> 1,2-Dianteisoheptadecanoyl-sn-glycerol + hydrogenphosphate in the cytosol. anteisoheptadecanoyl-phosphatidic acid phosphatase, no gene assigned.
- 1,2-Dianteisoheptadecanoyl-sn-glycerol + UDPglucose <-> proton + Monoglucosyl-1,2 dianteisoheptadecanoylglycerol + UDP in the cytosol. anteisoheptadecanoyl-UDP-glucosyltransferase (monoglucosyl), encoded by unknown gene.
- Monoglucosyl-1,2 dianteisoheptadecanoylglycerol + UDPglucose <-> Diglucosyl-1,2 dianteisoheptadecanoylglycerol + proton + UDP in the cytosol. anteisoheptadecanoyl-UDP-glucosyltransferase (diglucosyl), encoded by unknown gene.
- Glycerol 3-phosphate + proton + fa1coa,Iso-C14:0 CoA Isotetradecanoyl-CoA -> 1-isotetradecanoyl-sn-glycerol 3-phosphate (12-methyl-tridecanoyl, iso-C14) + Coenzyme A in the cytosol. isotetradecanoyl-glycerol-3-phosphate O-acyltransferase, encoded by g.1354.peg.46 and g.1354.peg.965.
- 1-isotetradecanoyl-sn-glycerol 3-phosphate (12-methyl-tridecanoyl, iso-C14) + fa1coa,Iso-C14:0 CoA Isotetradecanoyl-CoA -> Coenzyme A + proton + 1,2-diisotetradecanoyl-sn-glycerol 3-phosphate (12-methyl-tridecanoyl, iso-C14) in the cytosol. isotetradecanoyl-1-acylglycerol-3-phosphate O-acyltransferase, encoded by g.1354.peg.347 or g.1354.peg.1017.
- CTP + proton + 1,2-diisotetradecanoyl-sn-glycerol 3-phosphate (12-methyl-tridecanoyl, iso-C14) -> CDP-1,2-diisotetradecanoylglycerol (12-methyl-tridecanoyl, iso-C14) + Diphosphate in the cytosol. isotetradecanoyl-phosphatidate cytidylyltransferase, encoded by g.1354.peg.2106.
- CDP-1,2-diisotetradecanoylglycerol (12-methyl-tridecanoyl, iso-C14) + Glycerol 3-phosphate -> CMP + proton + Phosphatidylglycerophosphate (12-methyltridecanoyl, iso-C14) in the cytosol. isotetradecanoyl-CDPdiacylglycerolsn-glycerol-3-phosphate 3-phosphatidyltransferase, encoded by g.1354.peg.849 or g.1354.peg.2062.
- CDP-1,2-diisotetradecanoylglycerol (12-methyl-tridecanoyl, iso-C14) + L-serine -> CMP + proton + Phosphatidylserine (12-methyl-tridecanoyl, iso-C14) in the cytosol. isotetradecanoyl-CDPdiacylglycerol-serine O-phosphatidyltransferase, encoded by g.1354.peg.2892.
- proton + Phosphatidylserine (12-methyl-tridecanoyl, iso-C14) -> carbon dioxide + Phosphatidylethanolamine (12-methyl-tridecanoyl, iso-C14) in the cytosol. isotetradecanoyl-phosphatidylserine decarboxylase, encoded by g.1354.peg.2375.
- Glycerol 3-phosphate + proton + fa3coa,Iso-C15:0 CoA Isopentadecanoyl-CoA -> 1-isopentadecanoyl-sn-glycerol 3-phosphate (13-methyl-tetradecanoyl, iso-C15) + Coenzyme A in the cytosol. isopentadecanoyl-glycerol-3-phosphate O-acyltransferase, encoded by g.1354.peg.46 and g.1354.peg.965.
- 1-isopentadecanoyl-sn-glycerol 3-phosphate (13-methyl-tetradecanoyl, iso-C15) + fa3coa,Iso-C15:0 CoA Isopentadecanoyl-CoA -> Coenzyme A + proton + 1,2-diisopentadecanoyl-sn-glycerol 3-phosphate (13-methyl-tetradecanoyl, iso-C15) in the cytosol. isopentadecanoyl-1-acylglycerol-3-phosphate O-acyltransferase, encoded by g.1354.peg.347 or g.1354.peg.1017.
- CTP + proton + 1,2-diisopentadecanoyl-sn-glycerol 3-phosphate (13-methyl-tetradecanoyl, iso-C15) -> CDP-1,2-diisopentadecanoylglycerol (13-methyl-tetradecanoyl, iso-C15) + Diphosphate in the cytosol. isopentadecanoyl-phosphatidate cytidylyltransferase, encoded by g.1354.peg.2106.
- CDP-1,2-diisopentadecanoylglycerol (13-methyl-tetradecanoyl, iso-C15) + Glycerol 3-phosphate -> CMP + proton + Phosphatidylglycerophosphate (13-methyltetradecanoyl, iso-C15) in the cytosol. isopentadecanoyl-CDPdiacylglycerolsn-glycerol-3-phosphate 3-phosphatidyltransferase, encoded by g.1354.peg.2062 or g.1354.peg.849.
- CDP-1,2-diisopentadecanoylglycerol (13-methyl-tetradecanoyl, iso-C15) + L-serine -> CMP + proton + Phosphatidylserine (13-methyl-tetradecanoyl, iso-C15) in the cytosol. isopentadecanoyl-CDPdiacylglycerol-serine O-phosphatidyltransferase, encoded by g.1354.peg.2892.
- proton + Phosphatidylserine (13-methyl-tetradecanoyl, iso-C15) -> carbon dioxide + Phosphatidylethanolamine (13-methyl-tetradecanoyl, iso-C15) in the cytosol. isopentadecanoyl-phosphatidylserine decarboxylase, encoded by g.1354.peg.2375.
- Glycerol 3-phosphate + proton + fa6coa,Iso-C16:0 CoA Isohexadecanoyl-CoA -> 1-isohexadecanoyl-sn-glycerol 3-phosphate (14-methyl-pentadecanoyl, iso-C16) + Coenzyme A in the cytosol. isohexadecanoyl-glycerol-3-phosphate O-acyltransferase, encoded by g.1354.peg.965 and g.1354.peg.46.
- 1-isohexadecanoyl-sn-glycerol 3-phosphate (14-methyl-pentadecanoyl, iso-C16) + fa6coa,Iso-C16:0 CoA Isohexadecanoyl-CoA -> Coenzyme A + proton + 1,2-diisohexadecanoyl-sn-glycerol 3-phosphate (14-methyl-pentadecanoyl, iso-C16) in the cytosol. isohexadecanoyl-1-acylglycerol-3-phosphate O-acyltransferase, encoded by g.1354.peg.347 or g.1354.peg.1017.
- CTP + proton + 1,2-diisohexadecanoyl-sn-glycerol 3-phosphate (14-methyl-pentadecanoyl, iso-C16) -> CDP-1,2-diisohexadecanoylglycerol (14-methyl-pentadecanoyl, iso-C16) + Diphosphate in the cytosol. isohexadecanoyl-phosphatidate cytidylyltransferase, encoded by g.1354.peg.2106.
- CDP-1,2-diisohexadecanoylglycerol (14-methyl-pentadecanoyl, iso-C16) + Glycerol 3-phosphate -> CMP + proton + Phosphatidylglycerophosphate (14-methylpentadecanoyl, iso-C16) in the cytosol. isohexadecanoyl-CDPdiacylglycerolsn-glycerol-3-phosphate 3-phosphatidyltransferase, encoded by g.1354.peg.2062 or g.1354.peg.849.
- CDP-1,2-diisohexadecanoylglycerol (14-methyl-pentadecanoyl, iso-C16) + L-serine -> CMP + proton + Phosphatidylserine (14-methyl-pentadecanoyl, iso-C16) in the cytosol. isohexadecanoyl-CDPdiacylglycerol-serine O-phosphatidyltransferase, encoded by g.1354.peg.2892.
- proton + Phosphatidylserine (14-methyl-pentadecanoyl, iso-C16) -> carbon dioxide + Phosphatidylethanolamine (14-methyl-pentadecanoyl, iso-C16) in the cytosol. isohexadecanoyl-phosphatidylserine decarboxylase, encoded by g.1354.peg.2375.
- Glycerol 3-phosphate + fa11coa, Iso-C17:0 CoA Isoheptadecanoyl-CoA -> 1-isoheptadecanoyl-sn-glycerol 3-phosphate (15-methyl-hexadecanoyl, iso-C17) + Coenzyme A in the cytosol. isoheptadecanoyl-glycerol-3-phosphate O-acyltransferase, encoded by g.1354.peg.46 and g.1354.peg.965.
- 1-isoheptadecanoyl-sn-glycerol 3-phosphate (15-methyl-hexadecanoyl, iso-C17) + fa11coa, Iso-C17:0 CoA Isoheptadecanoyl-CoA -> Coenzyme A + 1,2-diisoheptadecanoyl-sn-glycerol 3-phosphate (15-methyl-hexadecanoyl, iso-C17) in the cytosol. isoheptadecanoyl-1-acylglycerol-3-phosphate O-acyltransferase, encoded by g.1354.peg.1017 or g.1354.peg.347.
- CTP + proton + 1,2-diisoheptadecanoyl-sn-glycerol 3-phosphate (15-methyl-hexadecanoyl, iso-C17) -> CDP-1,2-diisoheptadecanoylglycerol (15-methyl-hexadecanoyl, iso-C17) + Diphosphate in the cytosol. isoheptadecanoyl-phosphatidate cytidylyltransferase, encoded by g.1354.peg.2106.
- CDP-1,2-diisoheptadecanoylglycerol (15-methyl-hexadecanoyl, iso-C17) + Glycerol 3-phosphate -> CMP + proton + Phosphatidylglycerophosphate (15-methyl-hexadecanoyl, iso-C17) in the cytosol. isoheptadecanoyl-CDPdiacylglycerolsn-glycerol-3-phosphate 3-phosphatidyltransferase, encoded by g.1354.peg.849 or g.1354.peg.2062.
- Water + Phosphatidylglycerophosphate (15-methyl-hexadecanoyl, iso-C17) -> Phosphatidylglycerol (15-methyl-hexadecanoyl, iso-C17) + hydrogenphosphate in the cytosol. isoheptadecanoyl-Phosphatidylglycerophosphate phosphohydrolase, encoded by unknown gene.
- CDP-1,2-diisoheptadecanoylglycerol (15-methyl-hexadecanoyl, iso-C17) + L-serine -> CMP + proton + Phosphatidylserine (15-methyl-hexadecanoyl, iso-C17) in the cytosol. isoheptadecanoyl-CDPdiacylglycerol-serine O-phosphatidyltransferase, encoded by g.1354.peg.2892.
- proton + Phosphatidylserine (15-methyl-hexadecanoyl, iso-C17) -> carbon dioxide + Phosphatidylethanolamine (15-methyl-hexadecanoyl, iso-C17) in the cytosol. isoheptadecanoyl-phosphatidylserine decarboxylase, encoded by g.1354.peg.2375.
- Water + 1,2-diisoheptadecanoyl-sn-glycerol 3-phosphate (15-methyl-hexadecanoyl, iso-C17) -> 1,2-Diisoheptadecanoyl-sn-glycerol + hydrogenphosphate in the cytosol. isoheptadecanoyl-phosphatidic acid phosphatase, no gene assigned.
- CTP + Glycerol 3-phosphate + proton -> CDPglycerol + Diphosphate in the cytosol. glycerol-3-phosphate cytidylyltransferase (EC 2.7.7.39), encoded by g.1354.peg.2393.
- Glycerol 3-phosphate + Nicotinamide adenine dinucleotide <-> Dihydroxyacetone phosphate + proton + Nicotinamide adenine dinucleotide - reduced in the cytosol. Glycerol-3-Phosphate Dehydrogenase (NAD) (EC 1.1.1.8, 1.1.1.94), encoded by (g.1354.peg.1962 or g.1354.peg.458) or (g.1354.peg.1962 or g.1354.peg.458).
- Glycerol 3-phosphate + Nicotinamide adenine dinucleotide phosphate <-> Dihydroxyacetone phosphate + proton + Nicotinamide adenine dinucleotide phosphate - reduced in the cytosol. glycerol-3-phosphate dehydrogenase (NADP) (EC 1.1.1.94), encoded by (g.1354.peg.458 or g.1354.peg.1962) or (g.1354.peg.458 or g.1354.peg.1962).
- Flavin adenine dinucleotide oxidized + Glycerol 3-phosphate -> Dihydroxyacetone phosphate + Flavin adenine dinucleotide reduced in the cytosol. glycerol 3 phosphate dehydrogenase FAD irreversible, encoded by g.1354.peg.1430.
- CDP-1,2-dioctadecanoylglycerol + L-serine -> CMP + proton + phosphatidylserine (dioctadecanoyl, n-C18:0) in the cytosol. Phosphatidylserine syntase (n-C18:0) (EC 2.7.8.8), encoded by g.1354.peg.2892.
- proton + phosphatidylserine (dioctadecanoyl, n-C18:0) -> carbon dioxide + phosphatidylethanolamine (dioctadecanoyl, n-C18:0) in the cytosol. Phosphatidylserine decarboxylase (n-C18:0) (EC 4.1.1.65), encoded by g.1354.peg.2375.
- 1-Acyl-sn-glycero-3-phosphoethanolamine (n-C12:0) + Water -> laurate + sn-Glycero-3-phosphoethanolamine + proton in the cytosol. Lysophospholipase L1 (2-acylglycerophosphoethanolamine, n-C12:0), encoded by g.1354.peg.2312 or g.1354.peg.1559.
- 1-Acyl-sn-glycero-3-phosphoethanolamine (n-C14:0) + Water -> sn-Glycero-3-phosphoethanolamine + proton + tetradecanoate (n-C14:0) in the cytosol. Lysophospholipase L1 (2-acylglycerophosphoethanolamine, n-C14:0), encoded by g.1354.peg.2312 or g.1354.peg.1559.
- 1-Acyl-sn-glycero-3-phosphoethanolamine (n-C14:1) + Water -> sn-Glycero-3-phosphoethanolamine + proton + tetradecenoate (n-C14:1) in the cytosol. Lysophospholipase L1 (2-acylglycerophosphoethanolamine, n-C14:1), encoded by g.1354.peg.2312 or g.1354.peg.1559.
- 1-Acyl-sn-glycero-3-phosphoethanolamine (n-C16:0) + Water -> sn-Glycero-3-phosphoethanolamine + proton + Hexadecanoate (n-C16:0) in the cytosol. Lysophospholipase L1 (2-acylglycerophosphoethanolamine, n-C16:0), encoded by g.1354.peg.2312 or g.1354.peg.1559.
- 1-Acyl-sn-glycero-3-phosphoethanolamine (n-C16:1) + Water -> sn-Glycero-3-phosphoethanolamine + proton + Hexadecenoate (n-C16:1) in the cytosol. Lysophospholipase L1 (2-acylglycerophosphoethanolamine, n-C16:1), encoded by g.1354.peg.2312 or g.1354.peg.1559.
- 1-Acyl-sn-glycero-3-phosphoethanolamine (n-C18:0) + Water -> sn-Glycero-3-phosphoethanolamine + proton + octadecanoate (n-C18:0) in the cytosol. Lysophospholipase L1 (2-acylglycerophosphoethanolamine, n-C18:0), encoded by g.1354.peg.2312 or g.1354.peg.1559.
- 1-Acyl-sn-glycero-3-phosphoethanolamine (n-C18:1) + Water -> sn-Glycero-3-phosphoethanolamine + proton + octadecenoate (n-C18:1) in the cytosol. Lysophospholipase L1 (2-acylglycerophosphoethanolamine, n-C18:1), encoded by g.1354.peg.2312 or g.1354.peg.1559.
- 1-Acyl-sn-glycero-3-phosphoglycerol (n-C12:0) + Water -> laurate + Glycerophosphoglycerol + proton in the cytosol. Lysophospholipase L1 (2-acylglycerophosphoglycerol, n-C12:0), encoded by g.1354.peg.2312 or g.1354.peg.1559.
- 1-Acyl-sn-glycero-3-phosphoglycerol (n-C14:0) + Water -> Glycerophosphoglycerol + proton + tetradecanoate (n-C14:0) in the cytosol. Lysophospholipase L1 (2-acylglycerophosphoglycerol, n-C14:0), encoded by g.1354.peg.2312 or g.1354.peg.1559.
- 1-Acyl-sn-glycero-3-phosphoglycerol (n-C14:1) + Water -> Glycerophosphoglycerol + proton + tetradecenoate (n-C14:1) in the cytosol. Lysophospholipase L1 (2-acylglycerophosphoglycerol, n-C14:1), encoded by g.1354.peg.2312 or g.1354.peg.1559.
- 1-Acyl-sn-glycero-3-phosphoglycerol (n-C16:0) + Water -> Glycerophosphoglycerol + proton + Hexadecanoate (n-C16:0) in the cytosol. Lysophospholipase L1 (2-acylglycerophosphoglycerol, n-C16:0), encoded by g.1354.peg.2312 or g.1354.peg.1559.
- 1-Acyl-sn-glycero-3-phosphoglycerol (n-C16:1) + Water -> Glycerophosphoglycerol + proton + Hexadecenoate (n-C16:1) in the cytosol. Lysophospholipase L1 (2-acylglycerophosphoglycerol, n-C16:1), encoded by g.1354.peg.2312 or g.1354.peg.1559.
- 1-Acyl-sn-glycero-3-phosphoglycerol (n-C18:0) + Water -> Glycerophosphoglycerol + proton + octadecanoate (n-C18:0) in the cytosol. Lysophospholipase L1 (2-acylglycerophosphoglycerol, n-C18:0), encoded by g.1354.peg.2312 or g.1354.peg.1559.
- 1-Acyl-sn-glycero-3-phosphoglycerol (n-C18:1) + Water -> Glycerophosphoglycerol + proton + octadecenoate (n-C18:1) in the cytosol. Lysophospholipase L1 (2-acylglycerophosphoglycerol, n-C18:1), encoded by g.1354.peg.2312 or g.1354.peg.1559.
- 2-dodecanoyl-sn-glycerol 3-phosphate + Water -> laurate + Glycerol 3-phosphate + 2 proton in the cytosol. Lysophospholipase L2 (2-acylglycerophosphotidate, n-C12:0) (EC 3.1.1.5), encoded by g.1354.peg.2312 or g.1354.peg.1559.
- 2-tetradecanoyl-sn-glycerol 3-phosphate + Water -> Glycerol 3-phosphate + 2 proton + tetradecanoate (n-C14:0) in the cytosol. Lysophospholipase L2 (2-acylglycerophosphotidate, n-C14:0) (EC 3.1.1.5), encoded by g.1354.peg.2312 or g.1354.peg.1559.
- 2-tetradec-7-enoyl-sn-glycerol 3-phosphate + Water -> Glycerol 3-phosphate + 2 proton + tetradecenoate (n-C14:1) in the cytosol. Lysophospholipase L2 (2-acylglycerophosphotidate, n-C14:1) (EC 3.1.1.5), encoded by g.1354.peg.2312 or g.1354.peg.1559.
- 2-hexadecanoyl-sn-glycerol 3-phosphate + Water -> Glycerol 3-phosphate + 2 proton + Hexadecanoate (n-C16:0) in the cytosol. Lysophospholipase L2 (2-acylglycerophosphotidate, n-C16:0) (EC 3.1.1.5), encoded by g.1354.peg.2312 or g.1354.peg.1559.
- 2-hexadec-9-enoyl-sn-glycerol 3-phosphate + Water -> Glycerol 3-phosphate + 2 proton + Hexadecenoate (n-C16:1) in the cytosol. Lysophospholipase L2 (2-acylglycerophosphotidate, n-C16:1), encoded by g.1354.peg.2312 or g.1354.peg.1559.
- 2-octadecanoyl-sn-glycerol 3-phosphate + Water -> Glycerol 3-phosphate + 2 proton + octadecanoate (n-C18:0) in the cytosol. Lysophospholipase L2 (2-acylglycerophosphotidate, n-C18:0) (EC 3.1.1.5), encoded by g.1354.peg.2312 or g.1354.peg.1559.
- 2-octadec-11-enoyl-sn-glycerol 3-phosphate + Water -> Glycerol 3-phosphate + 2 proton + octadecenoate (n-C18:1) in the cytosol. Lysophospholipase L2 (2-acylglycerophosphotidate, n-C18:1), encoded by g.1354.peg.2312 or g.1354.peg.1559.
- 2-Acyl-sn-glycero-3-phosphoethanolamine (n-C12:0) + Water -> laurate + sn-Glycero-3-phosphoethanolamine + proton in the cytosol. Lysophospholipase L2 (2-acylglycerophosphoethanolamine, n-C12:0), encoded by g.1354.peg.2312 or g.1354.peg.1559.
- 2-Acyl-sn-glycero-3-phosphoethanolamine (n-C14:0) + Water -> sn-Glycero-3-phosphoethanolamine + proton + tetradecanoate (n-C14:0) in the cytosol. Lysophospholipase L2 (2-acylglycerophosphoethanolamine, n-C14:0), encoded by g.1354.peg.2312 or g.1354.peg.1559.
- 2-Acyl-sn-glycero-3-phosphoethanolamine (n-C14:1) + Water -> sn-Glycero-3-phosphoethanolamine + proton + tetradecenoate (n-C14:1) in the cytosol. Lysophospholipase L2 (2-acylglycerophosphoethanolamine, n-C14:1), encoded by g.1354.peg.2312 or g.1354.peg.1559.
- 2-Acyl-sn-glycero-3-phosphoethanolamine (n-C16:0) + Water -> sn-Glycero-3-phosphoethanolamine + proton + Hexadecanoate (n-C16:0) in the cytosol. Lysophospholipase L2 (2-acylglycerophosphoethanolamine, n-C16:0) (EC 3.1.1.5), encoded by g.1354.peg.2312 or g.1354.peg.1559.
- 2-Acyl-sn-glycero-3-phosphoethanolamine (n-C16:1) + Water -> sn-Glycero-3-phosphoethanolamine + proton + Hexadecenoate (n-C16:1) in the cytosol. Lysophospholipase L2 (2-acylglycerophosphoethanolamine, n-C16:1), encoded by g.1354.peg.2312 or g.1354.peg.1559.
- 2-Acyl-sn-glycero-3-phosphoethanolamine (n-C18:0) + Water -> sn-Glycero-3-phosphoethanolamine + proton + octadecanoate (n-C18:0) in the cytosol. Lysophospholipase L2 (2-acylglycerophosphoethanolamine, n-C18:0) (EC 3.1.1.5), encoded by g.1354.peg.2312 or g.1354.peg.1559.
- 2-Acyl-sn-glycero-3-phosphoethanolamine (n-C18:1) + Water -> sn-Glycero-3-phosphoethanolamine + proton + octadecenoate (n-C18:1) in the cytosol. Lysophospholipase L2 (2-acylglycerophosphoethanolamine, n-C18:1), encoded by g.1354.peg.2312 or g.1354.peg.1559.
- 2-Acyl-sn-glycero-3-phosphoglycerol (n-C12:0) + Water -> laurate + Glycerophosphoglycerol + proton in the cytosol. Lysophospholipase L2 (2-acylglycerophosphoglycerol, n-C12:0), encoded by g.1354.peg.2312 or g.1354.peg.1559.
- 2-Acyl-sn-glycero-3-phosphoglycerol (n-C14:0) + Water -> Glycerophosphoglycerol + proton + tetradecanoate (n-C14:0) in the cytosol. Lysophospholipase L2 (2-acylglycerophosphoglycerol, n-C14:0), encoded by g.1354.peg.2312 or g.1354.peg.1559.
- 2-Acyl-sn-glycero-3-phosphoglycerol (n-C14:1) + Water -> Glycerophosphoglycerol + proton + tetradecenoate (n-C14:1) in the cytosol. Lysophospholipase L2 (2-acylglycerophosphoglycerol, n-C14:1), encoded by g.1354.peg.2312 or g.1354.peg.1559.
- 2-Acyl-sn-glycero-3-phosphoglycerol (n-C16:0) + Water -> Glycerophosphoglycerol + proton + Hexadecanoate (n-C16:0) in the cytosol. Lysophospholipase L2 (2-acylglycerophosphoglycerol, n-C16:0), encoded by g.1354.peg.2312 or g.1354.peg.1559.
- 2-Acyl-sn-glycero-3-phosphoglycerol (n-C16:1) + Water -> Glycerophosphoglycerol + proton + Hexadecenoate (n-C16:1) in the cytosol. Lysophospholipase L2 (2-acylglycerophosphoglycerol, n-C16:1), encoded by g.1354.peg.2312 or g.1354.peg.1559.
- 2-Acyl-sn-glycero-3-phosphoglycerol (n-C18:0) + Water -> Glycerophosphoglycerol + proton + octadecanoate (n-C18:0) in the cytosol. Lysophospholipase L2 (2-acylglycerophosphoglycerol, n-C18:0), encoded by g.1354.peg.2312 or g.1354.peg.1559.
- 2-Acyl-sn-glycero-3-phosphoglycerol (n-C18:1) + Water -> Glycerophosphoglycerol + proton + octadecenoate (n-C18:1) in the cytosol. Lysophospholipase L2 (2-acylglycerophosphoglycerol, n-C18:1), encoded by g.1354.peg.2312 or g.1354.peg.1559.
- CTP + O-phosphonatoethanaminium(1-) + proton -> CDP-ethanolamine(1-) + Diphosphate in the cytosol. Phosphoethanolamine Cytidyltransferase (EC 2.7.7.14), encoded by g.1354.peg.3138.

Subsystem: Glycerophospholipid metabolism